One subsystem of AGORA2 Staphylococcus aureus 04 02981, a genome-scale metabolic model of Staphylococcus aureus 04 02981, version 2.01: 3 reactions and 8 genes.

reaction | equation | compartment | EC | gene rule | PMID
Superoxide Dismutase | 2 H+ + 2 superoxide => Hydrogen peroxide + O2 | cytosol | 1.15.1.1 | (SA2981_RS00660 or SA2981_RS07995) or (SA2981_RS07995 or SA2981_RS00660) | -
hydrogen peroxide reductase (thioredoxin) | Hydrogen peroxide + Reduced thioredoxin => 2 H2O + Oxidized thioredoxin | cytosol | 1.11.1.7 | SA2981_RS05790 or SA2981_RS04205 or SA2981_RS04170 or SA2981_RS10180 or SA2981_RS13365 | -
Hydrogen-Peroxide:Hydrogen-Peroxide Oxidoreductase Ec:1.11.1.6 | 2 Hydrogen peroxide => 2 H2O + O2 | cytosol | 1.11.1.6 | SA2981_RS06820 | -

Genes: SA2981_RS00660, SA2981_RS07995, SA2981_RS05790, SA2981_RS04205, SA2981_RS04170, SA2981_RS10180, SA2981_RS13365, SA2981_RS06820

Subsystem: ROS detoxification